AGORA 1.03 Campylobacter gracilis RM3268: Lipopolysaccharide biosynthesis
Organism: Campylobacter gracilis RM3268
30 reactions and 10 genes.

1. 3-deoxy-D-manno-octulosonic-acid 8-phosphate synthease, reversible (KDOPSr)
   D-Arabinose 5-phosphate + H2O + Phosphoenolpyruvate <=> 3-Deoxy-D-manno-octulosonate 8-phosphate + phosphate  (cytosol)
   Genes: g.2260.peg.671

2. 3-deoxy-manno-octulosonate-8-phosphatase (KDOPP), EC 3.1.3.45
   H2O + 3-Deoxy-D-manno-octulosonate 8-phosphate => 3-Deoxy-D-manno-2-octulosonate + phosphate  (cytosol)
   Genes: g.2260.peg.301

3. 3-deoxy-manno-octulosonate cytidylyltransferase (KDOCT2), EC 2.7.7.38
   CTP + 3-Deoxy-D-manno-2-octulosonate => CMP-3-deoxy-D-manno-octulosonate + Diphosphate  (cytosol)
   Genes: g.2260.peg.517 or g.2260.peg.1878

4. 3-deoxy-D-manno-octulosonic acid transferase (CDOSKT)
   CMP-3-deoxy-D-manno-octulosonate + KDO-lipid IV(A) <=> CMP + H+ + KDO(2)-lipid IV(A)  (cytosol)
   Genes: g.2260.peg.1021

5. Endotoxin Synthesis (lauroyl transferase) (EDTXS1), EC 2.3.1.241
   Dodecanoyl-ACP (n-C12:0ACP) + KDO(2)-lipid IV(A) => acyl carrier protein + KDO(2)-lipid IV(A) with laurate  (cytosol)
   Genes: g.2260.peg.1246

6. Endotoxin Synthesis (myristoyl transferase) (EDTXS2), EC 2.3.1.243
   KDO(2)-lipid IV(A) with laurate + Myristoyl-ACP (n-C14:0ACP) => acyl carrier protein + KDO(2)-lipid (A)  (cytosol)
   Genes: unknown gene

7. heptosyltransferase I (LPS core synthesis) (HEPT1), EC 2.4
   ADP-L-glycero-D-manno-heptose + KDO(2)-lipid (A) => ADP + H+ + heptosyl-kdo2-lipidA  (cytosol)
   Genes: unknown gene

8. heptosyltransferase II (LPS core synthesis) (HEPT2), EC 2
   ADP-L-glycero-D-manno-heptose + heptosyl-kdo2-lipidA => ADP + H+ + heptosyl-heptosyl-kdo2-lipidA  (cytosol)
   Genes: unknown gene

9. LPS heptose kinase I (LPS core synthesis) (HEPK1)
   ATP + heptosyl-heptosyl-kdo2-lipidA => ADP + H+ + phospho-heptosyl-heptosyl-kdo2-lipidA  (cytosol)
   Genes: unknown gene

10. heptosyltransferase III (LPS core synthesis) (HEPT3)
   ADP-L-glycero-D-manno-heptose + phospho-heptosyl-heptosyl-kdo2-lipidA => ADP + H+ + heptosyl-phospho-heptosyl-heptosyl-kdo2-lipidA  (cytosol)
   Genes: unknown gene

11. LPS heptose kinase II (LPS core synthesis) (HEPK2)
   ATP + heptosyl-phospho-heptosyl-heptosyl-kdo2-lipidA => ADP + H+ + phospho-heptosyl-phospho-heptosyl-heptosyl-kdo2-lipidA  (cytosol)
   Genes: unknown gene

12. 3-deoxy-D-manno-octulosonic acid transferase III (LPS core biosynthesis) (MOAT3C)
   CMP-3-deoxy-D-manno-octulosonate + phospho-heptosyl-phospho-heptosyl-heptosyl-kdo2-lipidA => CMP + H+ + kdo-phospho-heptosyl-phospho-heptosyl-heptosyl-kdo2-lipidA  (cytosol)
   Genes: unknown gene

13. rhamnosyltransferase I (LPS core biosynthesis) (RHAT1)
   dTDP-L-rhamnose + kdo-phospho-heptosyl-phospho-heptosyl-heptosyl-kdo2-lipidA => dTDP + H+ + inner core oligosaccharide lipid A (E coli)  (cytosol)
   Genes: unknown gene

14. glucosyltransferase I (LPS core synthesis) (GLCTR1)
   inner core oligosaccharide lipid A (E coli) + UDPglucose => glucosyl-inner core oligosaccharide lipid A + H+ + UDP  (cytosol)
   Genes: unknown gene

15. galactosyltransferase I (LPS core synthesis) (GALT1)
   glucosyl-inner core oligosaccharide lipid A + UDPglucose => galactosyl-glucosyl-inner core oligosaccharide lipid A + H+ + UDP  (cytosol)
   Genes: unknown gene

16. glucosyltransferase II (LPS core synthesis) (GLCTR2)
   galactosyl-glucosyl-inner core oligosaccharide lipid A + UDPglucose => glucosyl-galactosyl-glucosyl-inner core oligosaccharide lipid A + H+ + UDP  (cytosol)
   Genes: unknown gene

17. glucosyltransferase III (LPS core synthesis) (GLCTR3)
   glucosyl-galactosyl-glucosyl-inner core oligosaccharide lipid A + UDPglucose => glucosyl-glucosyl-galactosyl-glucosyl-inner core oligosaccharide lipid A + H+ + UDP  (cytosol)
   Genes: unknown gene

18. heptosyltransferase IV (LPS core synthesis) (HEPT4), EC 2.4.1.56
   ADP-L-glycero-D-manno-heptose + glucosyl-glucosyl-galactosyl-glucosyl-inner core oligosaccharide lipid A => ADP + core oligosaccharide lipid A + H+  (cytosol)
   Genes: unknown gene

19. 3-deoxy-D-manno-octulosonic acid transferase (MOAT), EC 2.4.99.12
   CMP-3-deoxy-D-manno-octulosonate + 2,3,23-Tetrakis(beta-hydroxymyristoyl)-D-glucosaminyl-1,6-beta-D-glucosamine 1,4-bisphosphate => CMP + H+ + KDO-lipid IV(A)  (cytosol)
   Genes: g.2260.peg.1021

20. sedoheptulose 7-phosphate isomerase (reversible) (S7PIr)
   Sedoheptulose 7-phosphate <=> D-Glycero-D-manno-heptose 7-phosphate  (cytosol)
   Genes: unknown gene

21. D-glycero-D-manno-heptose 7-phosphate kinase (GMHEPK)
   ATP + D-Glycero-D-manno-heptose 7-phosphate => ADP + D-Glycero-D-manno-heptose 1,7-bisphosphate + H+  (cytosol)
   Genes: unknown gene

22. D-glycero-D-manno-heptose 1,7-bisphosphate phosphatase (GMHEPPA)
   D-Glycero-D-manno-heptose 1,7-bisphosphate + H2O => D-Glycero-D-manno-heptose 1-phosphate + phosphate  (cytosol)
   Genes: unknown gene

23. D-glycero-D-manno-hepose 1-phosphate adenyltransferase (GMHEPAT), EC 2.7.7.70
   ATP + D-Glycero-D-manno-heptose 1-phosphate + H+ => ADP-D-glycero-D-manno-heptose + Diphosphate  (cytosol)
   Genes: unknown gene

24. ADP-D-glycero-D-manno-heptose epimerase (AGMHE), EC 5.1.3.20
   ADP-D-glycero-D-manno-heptose => ADP-L-glycero-D-manno-heptose  (cytosol)
   Genes: unknown gene

25. dTDP-4-dehydrorhamnose reductase, reversible (TDPDRRr)
   dTDP-4-dehydro-6-deoxy-L-mannose(2-) + H+ + NADPH <=> dTDP-L-rhamnose + NADP+  (cytosol)
   Genes: unknown gene

26. UDP-3-O-acetylglucosamine deacetylase (UHGADA), EC 3.5.1.108
   H2O + UDP-3-O-(3-hydroxytetradecanoyl)-N-acetylglucosamine => acetate + UDP-3-O-(3-hydroxytetradecanoyl)-D-glucosamine  (cytosol)
   Genes: g.2260.peg.1909

27. UDP-3-O-(3-hydroxymyristoyl)glucosamine acyltransferase (U23GAAT), EC 2.3.1.191
   (R)-3-Hydroxytetradecanoyl-[acyl-carrier protein] + UDP-3-O-(3-hydroxytetradecanoyl)-D-glucosamine => acyl carrier protein + H+ + UDP-2,3-bis(3-hydroxytetradecanoyl)glucosamine  (cytosol)
   Genes: g.2260.peg.2356

28. Lipid A disaccaride synthase (LPADSS), EC 2.4.1.182
   2,3-Bis(3-hydroxytetradecanoyl)-beta-D-glucosaminyl 1-phosphate + UDP-2,3-bis(3-hydroxytetradecanoyl)glucosamine => H+ + Lipid A Disaccharide + UDP  (cytosol)
   Genes: g.2260.peg.1332

29. Tetraacyldisaccharide 4kinase (TDSK), EC 2.7.1.130
   ATP + Lipid A Disaccharide => ADP + H+ + 2,3,23-Tetrakis(beta-hydroxymyristoyl)-D-glucosaminyl-1,6-beta-D-glucosamine 1,4-bisphosphate  (cytosol)
   Genes: g.2260.peg.603

30. UDP-sugar hydrolase (USHD), EC 3.6.1.54
   H2O + UDP-2,3-bis(3-hydroxytetradecanoyl)glucosamine => 2 H+ + 2,3-Bis(3-hydroxytetradecanoyl)-beta-D-glucosaminyl 1-phosphate + UMP  (cytosol)
   Genes: unknown gene

Genes: g.2260.peg.1021, g.2260.peg.1246, g.2260.peg.517, g.2260.peg.1878, g.2260.peg.301, g.2260.peg.671, g.2260.peg.1332, g.2260.peg.603, g.2260.peg.2356, g.2260.peg.1909